fwgem Ectocarpus sp6 SP: 3,8-divinyl-chlorophyllide a biosynthesis III (aerobic, light independent)
Organism: Ectocarpus
6 reactions and 15 genes.

- 2 H2O + 3,8-divinyl protochlorophyllide a + 2 a reduced ferredoxin [iron-sulfur] cluster + 2 ATP -> chlorophyllide a2 + 2 an oxidized ferredoxin [iron-sulfur] cluster + 2 ADP + 2 phosphate in the cytosol. RXN-17485, encoded by (Ecto_sp6_S_contig202_6368_1) or (Ecto_sp6_S_contig177_5080_1).
- uroporphyrinogen-III + 4 H+ -> coproporphyrinogen III + 4 CO2 in the cytosol. Uroporphyrinogen-III carboxy-lyase, encoded by (Ecto_sp6_S_contig43_12220_1) or (Ecto_sp6_S_contig43_12217_1) or (Ecto_sp6_S_contig61_14930_1).
- coproporphyrinogen III + dioxygen + 2 H+ -> protoporphyrinogen IX + 2 CO2 + 2 H2O in the cytosol. Coproporphyrinogen:oxygen oxidoreductase(decarboxylating), encoded by (Ecto_sp6_S_contig142_3728_1) or (Ecto_sp6_S_contig35_10325_1).
- protoporphyrinogen IX + 3 dioxygen -> protoporphyrin IX + 3 hydrogen peroxide in the cytosol. Protoporphyrinogen-IX:oxygen oxidoreductase, encoded by Ecto_sp6_S_contig42_12116_1.
- ATP + protoporphyrin IX + Mg2+ + H2O -> 3 H+ + Mg-protoporphyrin + phosphate + ADP in the cytosol. Mg-protoporphyrin IX magnesium-lyase, encoded by (Ecto_sp6_S_contig29_8557_1) or (Ecto_sp6_S_contig45_12476_1 and Ecto_sp6_S_contig45_12477_1 and Ecto_sp6_S_contig45_12475_1) or (Ecto_sp6_S_contig170_4996_1) or (Ecto_sp6_S_contig45_12476_1 and Ecto_sp6_S_contig45_12477_1) or (Ecto_sp6_S_contig45_12477_1) or (Ecto_sp6_S_contig202_6370_1) or (Ecto_sp6_S_contig45_12476_1).
- S-adenosyl-L-methionine + Mg-protoporphyrin -> S-adenosyl-L-homocysteine + magnesium-protoporphyrin IX 13-monomethyl ester in the cytosol. S-adenosyl-L-methionine:magnesium-protoporphyrin-IX, encoded by Ecto_sp6_S_contig39_11048_1.

Genes: Ecto_sp6_S_contig42_12116_1, Ecto_sp6_S_contig202_6368_1, Ecto_sp6_S_contig177_5080_1, Ecto_sp6_S_contig39_11048_1, Ecto_sp6_S_contig142_3728_1, Ecto_sp6_S_contig35_10325_1, Ecto_sp6_S_contig29_8557_1, Ecto_sp6_S_contig45_12476_1, Ecto_sp6_S_contig45_12477_1, Ecto_sp6_S_contig45_12475_1, Ecto_sp6_S_contig170_4996_1, Ecto_sp6_S_contig202_6370_1, Ecto_sp6_S_contig43_12220_1, Ecto_sp6_S_contig43_12217_1, Ecto_sp6_S_contig61_14930_1